Ubiquinone and other terpenoid-quinone biosynthesis in [Bacteroides] pectinophilus (metagenomic species pangenome msp_0376)
Subsystem of Gut microbiome atlas model msp_0376, a genome-scale metabolic model of [Bacteroides] pectinophilus (metagenomic species pangenome msp_0376). It holds 8 reactions.
The model file names no subsystems; reactions are grouped by the subsystem or pathway that their identifiers have in BiGG, VMH, KEGG or MetaCyc, so a group may be only a fragment of its pathway.

1. L-Tyrosine:2-oxoglutarate aminotransferase (rxn00527), EC 2.6.1.1, 2.6.1.1, 2.6.1.9, 2.6.1.5, 2.6.1.57, 2.6.1.9
   2-Oxoglutarate + L-Tyrosine <=> L-Glutamate + p-hydroxyphenylpyruvate  (cytosol)

2. 2-octaprenyl-6-hydroxyphenol methylase (rxn03395), EC 2.1.1.64
   S-Adenosyl-L-methionine + 2-Octaprenyl-6-hydroxyphenol => S-Adenosyl-homocysteine + H+ + 2-Octaprenyl-6-methoxyphenol  (cytosol)

3. 3-demethylubiquinone-9 3-o-methyltransferase (rxn11946), EC 2.1.1.64
   S-Adenosyl-L-methionine + 2-Octaprenyl-3-methyl-5-hydroxy-6-methoxy-1,4-benzoquinone <=> S-Adenosyl-homocysteine + Ubiquinone-8  (cytosol)

4. S-adenosyl-L-methionine:3-polyprenylcatechol 1-O-methyltransferase (rxn14029), EC 2.1.1.-
   S-Adenosyl-L-methionine + 3-Polyprenylcatechol <=> S-Adenosyl-homocysteine + 2-Polyprenyl-6-methoxyphenol  (cytosol)

5. rxn05023, EC 3.1.2.-
   H2O + 1,4-Dihydroxy-2-naphthoyl-CoA => CoA + H+ + 1-4-Dihydroxy-2-naphthoate  (cytosol)

6. rxn04673, EC 2.5.1.-
   1-4-Dihydroxy-2-naphthoate + Phytyl diphosphate => CO2 + PPi + H+ + Demethylphylloquinone  (cytosol)

7. rxn07332, EC 2.1.1.-, 2.1.1.295
   S-Adenosyl-L-methionine + 2-Methyl-6-phytylquinol => S-Adenosyl-homocysteine + H+ + 2,3-Dimethyl-5-phytylquinol  (cytosol)

8. 2-succinyl-5-enolpyruvyl-6-hydroxy-3-cyclohexene-1-carboxylate (rxn11702), EC 2.2.1.9
   2-Oxoglutarate + H+ + Isochorismate => CO2 + 2-Succinyl-5-enolpyruvyl-6-hydroxy-3-cyclohexene-1-carboxylate  (cytosol)